One subsystem of KBase model GCF_000972865.1, a genome-scale metabolic model of Pseudoxanthomonas suwonensis: 7 reactions and 6 genes.
The model file names no subsystems; reactions are grouped by the subsystem or pathway that their identifiers have in BiGG, VMH, KEGG or MetaCyc, so a group may be only a fragment of its pathway.

1. 5-methyltetrahydrofolate:NADP+ oxidoreductase, EC 1.5.1.20
   NADP + 5-Methyltetrahydrofolate ⇌ NADPH + H+ + 5-10-Methylenetetrahydrofolate  (cytosol)
   Genes: WQ53_RS04670

2. 5,10-methylenetetrahydrofolate:NADP+ oxidoreductase, EC 1.5.1.5
   NADP + 5-10-Methylenetetrahydrofolate ⇌ NADPH + 5-10-Methenyltetrahydrofolate  (cytosol)
   Genes: WQ53_RS00225

3. 5,10-Methenyltetrahydrofolate 5-hydrolase(decyclizing), EC 3.5.4.9
   H2O + 5-10-Methenyltetrahydrofolate ⇌ H+ + 10-Formyltetrahydrofolate  (cytosol)
   Genes: WQ53_RS00225

4. 5-methyltetrahydrofolate:NAD+ oxidoreductase, EC 1.5.1.20
   NAD + 5-Methyltetrahydrofolate ⇌ NADH + H+ + 5-10-Methylenetetrahydrofolate  (cytosol)
   Genes: WQ53_RS04670

5. 5-Formyltetrahydrofolate cyclo-ligase (ADP-forming), EC 6.3.3.2
   ATP + 5-Formyltetrahydrofolate → ADP + Phosphate + 5-10-Methenyltetrahydrofolate  (cytosol)
   Genes: WQ53_RS04895

6. 5,6,7,8-Tetrahydrofolate:NADP+ oxidoreductase, EC 1.5.1.3
   NADP + Tetrahydrofolate ⇌ NADPH + H+ + Dihydrofolate  (cytosol)
   Genes: WQ53_RS06800 or (WQ53_RS10010 and WQ53_RS04365)

7. Dihydrofolate:NADP+ oxidoreductase, EC 1.5.1.3
   NADP + Dihydrofolate ⇌ NADPH + H+ + Folate  (cytosol)
   Genes: WQ53_RS06800 or (WQ53_RS10010 and WQ53_RS04365)

Genes: WQ53_RS04670, WQ53_RS00225, WQ53_RS04895, WQ53_RS06800, WQ53_RS10010, WQ53_RS04365

Subsystem: One carbon pool by folate